One subsystem of AGORA2 Helicobacter pylori HP260ASii, a genome-scale metabolic model of Helicobacter pylori HP260ASii, version 2.01: 4 reactions and 2 genes.
Reactions are grouped by the subsystem they have in other AGORA2 strains.

- Coniferaldehyde + Water + Nicotinamide adenine dinucleotide phosphate ⇌ Ferulate + 2 proton + Nicotinamide adenine dinucleotide phosphate - reduced in the cytoplasm. Coniferyl aldehyde:NADP oxidoreductase, encoded by HMPREF1450_RS09055 or WP_001952345.1.
- Coniferaldehyde + Water + Nicotinamide adenine dinucleotide ⇌ Ferulate + 2 proton + Nicotinamide adenine dinucleotide - reduced in the cytoplasm. Coniferyl aldehyde:NAD oxidoreductase, encoded by WP_001952345.1 or HMPREF1450_RS09055.
- Water + Nicotinamide adenine dinucleotide phosphate + Sinapaldehyde ⇌ 2 proton + Nicotinamide adenine dinucleotide phosphate - reduced + Sinapate in the cytoplasm. sinapoyl aldehyde:NADP oxidoreductase, encoded by HMPREF1450_RS09055 or WP_001952345.1.
- Water + Nicotinamide adenine dinucleotide + Sinapaldehyde ⇌ 2 proton + Nicotinamide adenine dinucleotide - reduced + Sinapate in the cytoplasm. sinapoyl aldehyde:NAD oxidoreductase, encoded by HMPREF1450_RS09055 or WP_001952345.1.

Genes: HMPREF1450_RS09055, WP_001952345.1

Subsystem: Phenylpropanoid biosynthesis